One subsystem of B_thetaiotaomicron (behzadk/ParaGEM), a genome-scale metabolic model of an organism or community that the file does not name: 20 reactions and 15 genes.
The model file names no subsystems; reactions are grouped by the subsystem or pathway that their identifiers have in BiGG, VMH, KEGG or MetaCyc, so a group may be only a fragment of its pathway.

reaction | equation | compartment | EC | gene rule | PMID
3-deoxy -D-manno-octulosonic -acid 8-phosphate synthase | D-Arabinose 5-phosphate + H2O + Phosphoenolpyruvate => 3-Deoxy-D-manno-octulosonate 8-phosphate + Phosphate | cytosol | 2.5.1.55 | AAO79426_1 | -
3-deoxy-manno-octulosonate-8-phosphatase | H2O + 3-Deoxy-D-manno-octulosonate 8-phosphate => 3-Deoxy-D-manno-2-octulosonate + Phosphate | cytosol | 3.1.3.45 | AAO76784_1 | -
3-deoxy-manno-octulosonate cytidylyltransferase | CTP + 3-Deoxy-D-manno-2-octulosonate => CMP-3-deoxy-D-manno-octulosonate + Diphosphate | cytosol | 2.7.7.38 | AAO75852_1 | -
3-deoxy-D-manno-octulosonic acid transferase | CMP-3-deoxy-D-manno-octulosonate + 2,3,2'3'-Tetrakis(beta-hydroxymyristoyl)-D-glucosaminyl-1,6-beta-D-glucosamine 1,4'-bisphosphate => CMP + H+ + KDO-lipid IV(A) | cytosol | 2.4.99.12 | AAO77853_1 | -
3-deoxy-D-manno-octulosonic acid transferase | CMP-3-deoxy-D-manno-octulosonate + KDO-lipid IV(A) => CMP + H+ + KDO(2)-lipid IV(A) | cytosol | 2.4.99.13 | AAO77853_1 | -
Endotoxin Synthesis (lauroyl transferase) | Dodecanoyl-ACP (n-C12:0ACP) + KDO(2)-lipid IV(A) => Acyl carrier protein + KDO(2)-lipid IV(A) with laurate | cytosol | 2.3.1.241 | AAO77259_1 | -
UDP-N-acetylglucosamine acyltransferase | (R)-3-Hydroxytetradecanoyl-[acyl-carrier protein] + UDP-N-acetyl-D-glucosamine <=> Acyl carrier protein + UDP-3-O-(3-hydroxytetradecanoyl)-N-acetylglucosamine | cytosol | 2.3.1.129 | AAO79310_1 or (AAO78465_1 and AAO79310_1) | -
UDP-3-O-acetylglucosamine deacetylase | H2O + UDP-3-O-(3-hydroxytetradecanoyl)-N-acetylglucosamine => Acetate + UDP-3-O-(3-hydroxytetradecanoyl)-D-glucosamine | cytosol | 3.5.1.108 | AAO79311_1 | -
UDP-3-O-(3-hydroxymyristoyl)glucosamine acyltransferase | (R)-3-Hydroxytetradecanoyl-[acyl-carrier protein] + UDP-3-O-(3-hydroxytetradecanoyl)-D-glucosamine => Acyl carrier protein + H+ + UDP-2,3-bis(3-hydroxytetradecanoyl)glucosamine | cytosol | 2.3.1.191 | AAO79312_1 | -
Lipid A disaccaride synthase | 2,3-Bis(3-hydroxytetradecanoyl)-beta-D-glucosaminyl 1-phosphate + UDP-2,3-bis(3-hydroxytetradecanoyl)glucosamine => H+ + Lipid A Disaccharide + UDP | cytosol | 2.4.1.182 | AAO79109_1 | -
Tetraacyldisaccharide 4'kinase | ATP + Lipid A Disaccharide => ADP + H+ + 2,3,2'3'-Tetrakis(beta-hydroxymyristoyl)-D-glucosaminyl-1,6-beta-D-glucosamine 1,4'-bisphosphate | cytosol | 2.7.1.130 | AAO76987_1 | -
UDP-sugar hydrolase | H2O + UDP-2,3-bis(3-hydroxytetradecanoyl)glucosamine => 2 H+ + 2,3-Bis(3-hydroxytetradecanoyl)-beta-D-glucosaminyl 1-phosphate + UMP | cytosol | 3.6.1.54 | AAO78802_1 | -
Endotoxin Synthesis (myristoyl transferase) | KDO(2)-lipid IV(A) with laurate + Myristoyl-ACP (n-C14:0ACP) => Acyl carrier protein + KDO(2)-lipid (A) | cytosol | 2.3.1.243 | - | -
Lipid A transport via ABC system (periplasm) | ATP [cytosol] + H2O [cytosol] + KDO(2)-lipid (A) [cytosol] => ADP [cytosol] + H+ [cytosol] + Phosphate [cytosol] + KDO(2)-lipid (A) [periplasm] | several | - | AAO78492_1 or AAO79393_1 | -
Phosphoethanolamine transferase (c-C16:1) | KDO(2)-lipid (A) + Phosphatidylethanolamine (dioctadec-11-enoyl, n-C18:1) => 1,2-Diacyl-sn-glycerol (dioctadec-11-enoyl, n-C18:1) + Phosphoethanolamine KDO(2)-lipid (A) | periplasm | - | AAO76920_1 | -
Phosphoethanolamine lipid A transport via vector (periplasm to extracellular) | Phosphoethanolamine KDO(2)-lipid (A) [periplasm] => Phosphoethanolamine KDO(2)-lipid (A) [extracellular space] | several | - | - | -
Galactosyltransferase LPS O antigen biosynthesis | Undecaprenyl phosphate + UDPgalactose => UMP + Undecaprenyl-diphosphate-galactose | cytosol | - | - | -
Rhamnosyl transferase LPS O antigen biosynthesis | DTDP-L-rhamnose + Undecaprenyl-diphosphate-galactose => DTDP + H+ + Undecaprenyl-diphosphate-galactose-rhamnose | cytosol | - | - | -
Mannosyl transferase LPS O antigen biosynthesis | GDP-D-mannose + Undecaprenyl-diphosphate-galactose-rhamnose => GDP + H+ + Undecaprenyl-diphosphate-galactose-rhamnose-mannose | cytosol | - | - | -
Abequosyl transferase LPS O antigen biosynthesis | Undecaprenyl-diphosphate-galactose-rhamnose-mannose + CDP-abequose => CDP + H+ + Undecaprenyl diphosphate galactose-rhamnose-mannose-abequose | cytosol | - | - | -

Genes: AAO77259_1, AAO75852_1, AAO76784_1, AAO79426_1, AAO78492_1, AAO79393_1, AAO79109_1, AAO77853_1, AAO76920_1, AAO76987_1, AAO79312_1, AAO79310_1, AAO78465_1, AAO79311_1, AAO78802_1

Subsystem: Lipopolysaccharide Biosynthesis / Recycling